One subsystem of genome-scale metabolic model for Pseudomonas aeruginosa PAO1 (medeirosfilho1/Integration-paeruginosa), a genome-scale metabolic model of Pseudomonas aeruginosa PAO1: 87 reactions and 54 genes (part 7 of 17).

(continued) PA3454) or (PA1737 and PA2815 and PA3426 and PA3454) or (PA1737 and PA2815 and PA3454) and PA4330 or (PA1737 and PA2815 and PA3454) and PA5188 or (PA1737 and PA2841 and PA2940 and PA4435) or (PA1737 and PA2841 and PA2940 and PA4994) or (PA1737 and PA2841 and foaB [PA3013] and PA4435) or (PA1737 and PA2841 and foaB [PA3013] and PA4994) or (PA1737 and PA2841 and PA3454 and PA4435) or (PA1737 and PA2841 and PA3454 and PA4994) or PA1737 and (PA2940 and faoA [PA3014] and PA4435) or PA1737 and (PA2940 and faoA [PA3014] and PA4994) or (PA1737 and PA2940 and PA3426 and PA4435) or (PA1737 and PA2940 and PA3426 and PA4994) or (PA1737 and PA2940 and PA4330 and PA4435) or (PA1737 and PA2940 and PA4330 and PA4994) or (PA1737 and PA2940 and PA4435) and PA5188 or (PA1737 and PA2940 and PA4994) and PA5188 or PA1737 and (foaB [PA3013] and faoA [PA3014] and PA4435) or PA1737 and (foaB [PA3013] and faoA [PA3014] and PA4994) or (PA1737 and foaB [PA3013] and PA3426 and PA4435) or (PA1737 and foaB [PA3013] and PA3426 and PA4994) or (PA1737 and foaB [PA3013] and PA4330 and PA4435) or (PA1737 and foaB [PA3013] and PA4330 and PA4994) or (PA1737 and foaB [PA3013] and PA4435) and PA5188 or (PA1737 and foaB [PA3013] and PA4994) and PA5188 or PA1737 and (faoA [PA3014] and PA3454 and PA4435) or PA1737 and (faoA [PA3014] and PA3454 and PA4994) or (PA1737 and PA3426 and PA3454 and PA4435) or (PA1737 and PA3426 and PA3454 and PA4994) or (PA1737 and PA3454 and PA4330 and PA4435) or (PA1737 and PA3454 and PA4330 and PA4994) or (PA1737 and PA3454 and PA4435) and PA5188 or (PA1737 and PA3454 and PA4994) and PA5188 or PA1748 and (PA2550 and PA2940 and faoA [PA3014]) or (PA1748 and PA2550 and PA2940 and PA5188) or PA1748 and (PA2550 and foaB [PA3013] and faoA [PA3014]) or (PA1748 and PA2550 and foaB [PA3013] and PA5188) or PA1748 and (PA2550 and faoA [PA3014] and PA3454) or (PA1748 and PA2550 and PA3454 and PA5188) or PA1748 and (PA2815 and PA2940 and faoA [PA3014]) or (PA1748 and PA2815 and PA2940 and PA5188) or PA1748 and (PA2815 and foaB [PA3013] and faoA [PA3014]) or (PA1748 and PA2815 and foaB [PA3013] and PA5188) or PA1748 and (PA2815 and faoA [PA3014] and PA3454) or (PA1748 and PA2815 and PA3454 and PA5188) or PA1748 and (PA2940 and faoA [PA3014] and PA4435) or PA1748 and (PA2940 and faoA [PA3014] and PA4994) or (PA1748 and PA2940 and PA4435 and PA5188) or (PA1748 and PA2940 and PA4994 and PA5188) or PA1748 and (foaB [PA3013] and faoA [PA3014] and PA4435) or PA1748 and (foaB [PA3013] and faoA [PA3014] and PA4994) or (PA1748 and foaB [PA3013] and PA4435 and PA5188) or (PA1748 and foaB [PA3013] and PA4994 and PA5188) or PA1748 and (faoA [PA3014] and PA3454 and PA4435) or PA1748 and (faoA [PA3014] and PA3454 and PA4994) or (PA1748 and PA3454 and PA4435 and PA5188) or (PA1748 and PA3454 and PA4994 and PA5188) or PA1821 and (PA2550 and PA2940 and faoA [PA3014]) or (PA1821 and PA2550 and PA2940 and PA5188) or PA1821 and (PA2550 and foaB [PA3013] and faoA [PA3014]) or (PA1821 and PA2550 and foaB [PA3013] and PA5188) or PA1821 and (PA2550 and faoA [PA3014] and PA3454) or (PA1821 and PA2550 and PA3454 and PA5188) or PA1821 and (PA2815 and PA2940 and faoA [PA3014]) or (PA1821 and PA2815 and PA2940 and PA5188) or PA1821 and (PA2815 and foaB [PA3013] and faoA [PA3014]) or (PA1821 and PA2815 and foaB [PA3013] and PA5188) or PA1821 and (PA2815 and faoA [PA3014] and PA3454) or (PA1821 and PA2815 and PA3454 and PA5188) or PA1821 and (PA2940 and faoA [PA3014] and PA4435) or PA1821 and (PA2940 and faoA [PA3014] and PA4994) or (PA1821 and PA2940 and PA4435 and PA5188) or (PA1821 and PA2940 and PA4994 and PA5188) or PA1821 and (foaB [PA3013] and faoA [PA3014] and PA4435) or PA1821 and (foaB [PA3013] and faoA [PA3014] and PA4994) or (PA1821 and foaB [PA3013] and PA4435 and PA5188) or (PA1821 and foaB [PA3013] and PA4994 and PA5188) or PA1821 and (faoA [PA3014] and PA3454 and PA4435) or PA1821 and (faoA [PA3014] and PA3454 and PA4994) or (PA1821 and PA3454 and PA4435 and PA5188) or (PA1821 and PA3454 and PA4994 and PA5188) or (PA2550 and PA2767 and PA2940 and faoA [PA3014]) or (PA2550 and PA2767 and PA2940 and PA5188) or (PA2550 and PA2767 and foaB [PA3013] and faoA [PA3014]) or (PA2550 and PA2767 and foaB [PA3013] and PA5188) or (PA2550 and PA2767 and faoA [PA3014] and PA3454) or (PA2550 and PA2767 and PA3454 and PA5188) or (PA2550 and PA2841 and PA2940 and faoA [PA3014]) or (PA2550 and PA2841 and PA2940 and PA5188) or (PA2550 and PA2841 and foaB [PA3013] and faoA [PA3014]) or (PA2550 and PA2841 and foaB [PA3013] and PA5188) or (PA2550 and PA2841 and faoA [PA3014] and PA3454) or (PA2550 and PA2841 and PA3454 and PA5188) or (PA2550 and PA2940 and faoA [PA3014]) and PA3426 or (PA2550 and PA2940 and faoA [PA3014]) and PA4330 or (PA2550 and PA2940 and faoA [PA3014]) and PA5188 or (PA2550 and PA2940 and PA3426 and PA5188) or (PA2550 and PA2940 and PA4330 and PA5188) or (PA2550 and foaB [PA3013] and faoA [PA3014]) and PA3426 or (PA2550 and foaB [PA3013] and faoA [PA3014]) and PA4330 or (PA2550 and foaB [PA3013] and faoA [PA3014]) and PA5188 or (PA2550 and foaB [PA3013] and PA3426 and PA5188) or (PA2550 and foaB [PA3013] and PA4330 and PA5188) or (PA2550 and faoA [PA3014] and PA3426 and PA3454) or (PA2550 and faoA [PA3014] and PA3454) and PA4330 or (PA2550 and faoA [PA3014] and PA3454) and PA5188 or (PA2550 and PA3426 and PA3454 and PA5188) or (PA2550 and PA3454 and PA4330 and PA5188) or PA2767 and (PA2815 and PA2940 and faoA [PA3014]) or (PA2767 and PA2815 and PA2940 and PA5188) or PA2767 and (PA2815 and foaB [PA3013] and faoA [PA3014]) or (PA2767 and PA2815 and foaB [PA3013] and PA5188) or PA2767 and (PA2815 and faoA [PA3014] and PA3454) or (PA2767 and PA2815 and PA3454 and PA5188) or PA2767 and (PA2940 and faoA [PA3014] and PA4435) or PA2767 and (PA2940 and faoA [PA3014] and PA4994) or (PA2767 and PA2940 and PA4435 and PA5188) or (PA2767 and PA2940 and PA4994 and PA5188) or PA2767 and (foaB [PA3013] and faoA [PA3014] and PA4435) or PA2767 and (foaB [PA3013] and faoA [PA3014] and PA4994) or (PA2767 and foaB [PA3013] and PA4435 and PA5188) or (PA2767 and foaB [PA3013] and PA4994 and PA5188) or PA2767 and (faoA [PA3014] and PA3454 and PA4435) or PA2767 and (faoA [PA3014] and PA3454 and PA4994) or (PA2767 and PA3454 and PA4435 and PA5188) or (PA2767 and PA3454 and PA4994 and PA5188) or (PA2815 and PA2841 and PA2940 and faoA [PA3014]) or (PA2815 and PA2841 and PA2940 and PA5188) or (PA2815 and PA2841 and foaB [PA3013] and faoA [PA3014]) or (PA2815 and PA2841 and foaB [PA3013] and PA5188) or (PA2815 and PA2841 and faoA [PA3014] and PA3454) or (PA2815 and PA2841 and PA3454 and PA5188) or (PA2815 and PA2940 and faoA [PA3014]) and PA3426 or (PA2815 and PA2940 and faoA [PA3014]) and PA4330 or (PA2815 and PA2940 and faoA [PA3014]) and PA5188 or (PA2815 and PA2940 and PA3426 and PA5188) or (PA2815 and PA2940 and PA4330 and PA5188) or (PA2815 and foaB [PA3013] and faoA [PA3014]) and PA3426 or (PA2815 and foaB [PA3013] and faoA [PA3014]) and PA4330 or (PA2815 and foaB [PA3013] and faoA [PA3014]) and PA5188 or (PA2815 and foaB [PA3013] and PA3426 and PA5188) or (PA2815 and foaB [PA3013] and PA4330 and PA5188) or (PA2815 and faoA [PA3014] and PA3426 and PA3454) or (PA2815 and faoA [PA3014] and PA3454) and PA4330 or (PA2815 and faoA [PA3014] and PA3454) and PA5188 or (PA2815 and PA3426 and PA3454 and PA5188) or (PA2815 and PA3454 and PA4330 and PA5188) or PA2841 and (PA2940 and faoA [PA3014] and PA4435) or PA2841 and (PA2940 and faoA [PA3014] and PA4994) or (PA2841 and PA2940 and PA4435 and PA5188) or (PA2841 and PA2940 and PA4994 and PA5188) or PA2841 and (foaB [PA3013] and faoA [PA3014] and PA4435) or PA2841 and (foaB [PA3013] and faoA [PA3014] and PA4994) or (PA2841 and foaB [PA3013] and PA4435 and PA5188) or (PA2841 and foaB [PA3013] and PA4994 and PA5188) or PA2841 and (faoA [PA3014] and PA3454 and PA4435) or PA2841 and (faoA [PA3014] and PA3454 and PA4994) or (PA2841 and PA3454 and PA4435 and PA5188) or (PA2841 and PA3454 and PA4994 and PA5188) or (PA2940 and faoA [PA3014] and PA3426 and PA4435) or (PA2940 and faoA [PA3014] and PA3426 and PA4994) or (PA2940 and faoA [PA3014] and PA4330 and PA4435) or (PA2940 and faoA [PA3014] and PA4330 and PA4994) or (PA2940 and faoA [PA3014] and PA4435) and PA5188 or (PA2940 and faoA [PA3014] and PA4994) and PA5188 or (PA2940 and PA3426 and PA4435 and PA5188) or (PA2940 and PA3426 and PA4994 and PA5188) or (PA2940 and PA4330 and PA4435 and PA5188) or (PA2940 and PA4330 and PA4994 and PA5188) or (foaB [PA3013] and faoA [PA3014] and PA3426 and PA4435) or (foaB [PA3013] and faoA [PA3014] and PA3426 and PA4994) or (foaB [PA3013] and faoA [PA3014] and PA4330 and PA4435) or (foaB [PA3013] and faoA [PA3014] and PA4330 and PA4994) or (foaB [PA3013] and faoA [PA3014] and PA4435) and PA5188 or (foaB [PA3013] and faoA [PA3014] and PA4994) and PA5188 or (foaB [PA3013] and PA3426 and PA4435 and PA5188) or (foaB [PA3013] and PA3426 and PA4994 and PA5188) or (foaB [PA3013] and PA4330 and PA4435 and PA5188) or (foaB [PA3013] and PA4330 and PA4994 and PA5188) or (faoA [PA3014] and PA3426 and PA3454 and PA4435) or (faoA [PA3014] and PA3426 and PA3454 and PA4994) or (faoA [PA3014] and PA3454 and PA4330 and PA4435) or (faoA [PA3014] and PA3454 and PA4330 and PA4994) or (faoA [PA3014] and PA3454 and PA4435) and PA5188 or (faoA [PA3014] and PA3454 and PA4994) and PA5188 or (PA3426 and PA3454 and PA4435 and PA5188) or (PA3426 and PA3454 and PA4994 and PA5188) or (PA3454 and PA4330 and PA4435 and PA5188) or (PA3454 and PA4330 and PA4994 and PA5188). PROTEIN_ASSOCIATION: (PA0879 or PA1187 or PA1535 or PA2550 or PA4435 or PA4994 or PA2815) and (PA0744 or PA0745 or PA1021 or PA1240 or PA1629 or PA1737 or PA1748 or PA1821 or PA2767 or PA2841 or FaoA or PA3426 or PA4330) and (PA1737 or FaoA or PA5188) and (PA2940 or FoaB or PA3454)
PROTEIN_CLASS: 2.3.1.16|1.1.1.35|4.2.1.17|1.3.8.7|1.3.99.-
SOURCE: Curation
DGR: null
DGR_ERROR: null
KEGG: null
METACYC: null
BIGG: null
IMO1056: null
KEGG_PATHWAY: null
METACYC_PATHWAY: null
MODELSEED_PATHWAY: null
REFERENCES: null

Subsystem: Fatty acid degradation